Nicotinate and nicotinamide metabolism in Mobiluncus holmesii ATCC 35242
Subsystem of 887899.3 (emmamglass/ProbioticsAndWomensHealth), a genome-scale metabolic model of Mobiluncus holmesii ATCC 35242. It holds 12 reactions and 21 genes.
The model file names no subsystems; reactions are grouped by the subsystem or pathway that their identifiers have in BiGG, VMH, KEGG or MetaCyc, so a group may be only a fragment of its pathway.
The model names genes by KEGG entries, such as mcu:HMPREF0573_10449. These are probably homologs, not this organism's own genes.

1. Nicotinamidase (rxn38280_c), EC 3.5.1.19, 3.5.1.4
   Nicotinamide + H2O <-> NH3 + Niacin  (cytosol)
   Genes: mcu:HMPREF0573_10449

2. Nicotinate Phosphoribosyltransferase (rxn31946_c), EC 2.4.2.11
   Nicotinate ribonucleotide + PPi <-> PRPP + Niacin  (cytosol)
   Genes: aaxa:NCTC10138_01451 or mcu:HMPREF0573_10095

3. Nad(P)(+) Transhydrogenase (B-Specific) (rxn32580_c), EC 1.6.1.1, 1.6.1.2, 1.6.1.3
   NAD + NADPH <-> NADH + NADP  (cytosol)
   Genes: mcu:HMPREF0573_10942 or mcu:HMPREF0573_10225 or mcu:HMPREF0573_10226 or mcu:HMPREF0573_10227 or mcu:HMPREF0573_10941

4. Nicotinamide ribonucleotide phosphohydrolase (rxn30860_c), EC 3.1.3.5
   Nicotinamide ribonucleotide + H2O <-> N-Ribosylnicotinamide + Phosphate  (cytosol)
   Genes: panc:E2636_11675 or bih:BIP78_1623 or orn:DV701_13075 or serj:SGUI_1724 or hea:HL652_15970 or hea:HL652_15975

5. Atp:Nicotinamide-Nucleotide Adenylyltransferase, Nucleus (rxn35311_c), EC 2.7.7.1, 2.7.7.18
   ATP + Nicotinamide ribonucleotide <-> NAD + PPi  (cytosol)
   Genes: mcu:HMPREF0573_11350 or mul:MUL_3692

6. L-Aspartate Oxidase (rxn20003_c), EC 1.4.3.16
   O2 + L-Aspartate -> H2O2 + Iminoaspartate  (cytosol)
   Genes: mcu:HMPREF0573_10520

7. Quinolinate Synthase (rxn20661_c), EC 2.5.1.72
   Glycerone-phosphate + Iminoaspartate -> 2 H2O + Phosphate + H+ + Quinolinate  (cytosol)
   Genes: mcu:HMPREF0573_10521

8. Rxnbwi-19.X (rxn38696_c), EC 2.7.1.23
   ATP + NAD <-> NADP + ADP + H+  (cytosol)
   Genes: mcu:HMPREF0573_11891

9. Nicotinamide-D-ribonucleotide amidohydrolase (rxn01669_c), EC 3.5.1.42
   H2O + Nicotinamide ribonucleotide <-> NH3 + Nicotinate ribonucleotide  (cytosol)
   Genes: mcu:HMPREF0573_11556

10. Nicotinate D-ribonucleotide phosphohydrolase (rxn02400_c), EC 3.1.3.5
   H2O + Nicotinate ribonucleotide -> Nicotinate D-ribonucleoside + Phosphate  (cytosol)
   Genes: panc:E2636_11675 or bih:BIP78_1623 or orn:DV701_13075 or serj:SGUI_1724 or hea:HL652_15970 or hea:HL652_15975

11. Atp:Nicotinamide-Nucleotide Adenylyltransferase, Nucleus (rxn35310_c), EC 2.7.7.1, 2.7.7.18
   ATP + Nicotinate ribonucleotide -> Deamido-NAD + PPi  (cytosol)
   Genes: mcu:HMPREF0573_11350 or mul:MUL_3692

12. Nad(+) Synthase (Glutamine-Hydrolysing) (rxn33083_c), EC 6.3.5.1
   H2O + ATP + L-Glutamine + Deamido-NAD -> NAD + PPi + AMP + L-Glutamate + 2 H+  (cytosol)
   Genes: mcu:HMPREF0573_10902

Genes: aaxa:NCTC10138_01451, mcu:HMPREF0573_10095, mcu:HMPREF0573_10449, mcu:HMPREF0573_10942, mcu:HMPREF0573_10225, mcu:HMPREF0573_10226, mcu:HMPREF0573_10227, mcu:HMPREF0573_10941, panc:E2636_11675, bih:BIP78_1623, orn:DV701_13075, serj:SGUI_1724, hea:HL652_15970, hea:HL652_15975, mcu:HMPREF0573_11350, mul:MUL_3692, mcu:HMPREF0573_10902, mcu:HMPREF0573_10520, mcu:HMPREF0573_10521, mcu:HMPREF0573_11891, mcu:HMPREF0573_11556